Lipopolysaccharide biosynthesis in Eggerthella lenta
Subsystem of 84112.3 (emmamglass/PATHGENN), a genome-scale metabolic model of Eggerthella lenta. It holds 4 reactions and 4 genes.
The model file names no subsystems; reactions are grouped by the subsystem or pathway that their identifiers have in BiGG, VMH, KEGG or MetaCyc, so a group may be only a fragment of its pathway.
Identifiers like bacc:BRDCF_p905 are KEGG genes, often of other species, which seem to stand in for this genome's matching genes.

1. Udp-2,3-Bis(3-Hydroxytetradecanoyl)Glucosamine:2,3-Bis-(3-Hydroxytetradecanoyl)-Alpha-D-Glucosaminyl-1-Phosphate 2,3-Bis(3-Hydroxytetradecanoyl)-Glucosaminyltransferase, EC 2.4.1.182
   UDP-2,3-bis(3-hydroxytetradecanoyl)glucosamine + Lipid X ⇌ Lipid A disaccharide + UDP  (cytosol)
   Genes: bacc:BRDCF_p905

2. 3-Deoxy-Manno-Octulosonate-8-Phosphatase, EC 3.1.3.45
   3-Deoxy-D-manno-octulosonate8-phosphate + H2O → KDO + Phosphate  (cytosol)
   Genes: era:ERE_05920

3. CTP:3-deoxy-D-manno-octulosonate cytidylyltransferase, EC 2.7.7.38
   CTP + KDO → CMP-KDO + PPi + H+  (cytosol)
   Genes: lyj:FKV23_08795

4. Endotoxin Synthesis (myristoyl transferase), EC 2.3.1.-
   kdo2-lipid a + ACP ⇌ Lauroyl-KDO2-lipid IV(A) + Myristoyl-ACP  (cytosol)
   Genes: btrh:F543_17070